Starch and sucrose metabolism in Escherichia coli ATCC 25922
Subsystem of AGORA2 Escherichia coli ATCC 25922, a genome-scale metabolic model of Escherichia coli ATCC 25922, version 2.01. It holds 26 reactions and 28 genes.

1. Amylomaltase (maltotriose) (AMALT1), EC 2.4.1.25
   Maltose + maltotriose => D-glucose + Maltotetraose  (cytosol)
   Genes: DR76_RS05645

2. D Glucose 1 phosphate D glucose 1 phosphate 6 phosphotransferase (G1PPT)
   2 D-Glucose 1-phosphate + H+ <=> Alpha-D-Glucose 1,6-bisphosphate + D-glucose  (cytosol)
   Genes: WP_001297976.1

3. beta-glucosidase (methyl-alpha-D-glucoside) (MADGBG), EC 3.2.1.21
   H2O + alpha-Methyl-D-glucoside <=> D-glucose + methanol  (cytosol)
   Genes: WP_000871498.1

4. beta-glucosidase (MBDGBG), EC 3.2.1.21
   H2O + beta-Methylglucoside <=> D-glucose + methanol  (cytosol)
   Genes: WP_000871498.1

5. Maltose phosphorylase (MLTP4), EC 2.4.1.8
   Maltose + phosphate <=> beta D-Glucose 1-phosphate + D-glucose  (cytosol)
   Genes: DR76_RS18185 and DR76_RS18185

6. alpha,alpha-Trehalose:orthophosphate beta-D-glucosyltransferase (TREGLUDR2), EC 2.4.1.64
   phosphate + Trehalose <=> beta D-Glucose 1-phosphate + D-glucose  (cytosol)
   Genes: DR76_RS18185 and DR76_RS18185

7. Sucrose:sucrose 1F-beta-D-fructosyltransferase (S1FBFRCTSLT)
   2 Sucrose <=> 1F-beta-D-Fructosylsucrose + D-glucose  (cytosol)
   Genes: DR76_RS21400 or WP_001304764.1

8. Amylomaltase (maltotetraose) (AMALT2), EC 2.4.1.25
   Maltose + Maltotetraose => D-glucose + maltopentaose  (cytosol)
   Genes: DR76_RS05645

9. Amylomaltase (maltopentaose) (AMALT3), EC 2.4.1.25
   Maltose + maltopentaose => D-glucose + Maltohexaose  (cytosol)
   Genes: DR76_RS05645

10. Amylomaltase (maltohexaose) (AMALT4), EC 2.4.1.25
   Maltose + Maltohexaose => D-glucose + maltoheptaose  (cytosol)
   Genes: DR76_RS05645

11. Maltodextrin phosphorylase (maltoheptaose) (MLTP3), EC 2.4.1.1
   maltoheptaose + phosphate <=> D-Glucose 1-phosphate + Maltohexaose  (cytosol)
   Genes: DR76_RS05640 or WP_000081882.1

12. 3 phospho D glyceroyl phosphate alpha D glucose 1 phosphate 6 phosphotransferase (G16BPSi)
   3-Phospho-D-glyceroyl phosphate + D-Glucose 1-phosphate => 3-Phospho-D-glycerate + Alpha-D-Glucose 1,6-bisphosphate  (cytosol)
   Genes: DR76_RS02770

13. Maltodextrin phosphorylase (maltopentaose) (MLTP1), EC 2.4.1.1
   maltopentaose + phosphate <=> D-Glucose 1-phosphate + Maltotetraose  (cytosol)
   Genes: DR76_RS05640 or WP_000081882.1

14. Maltodextrin phosphorylase (maltohexaose) (MLTP2), EC 2.4.1.1
   Maltohexaose + phosphate <=> D-Glucose 1-phosphate + maltopentaose  (cytosol)
   Genes: DR76_RS05640 or WP_000081882.1

15. 1,4-beta-D-Glucan glucohydrolase (BGLA), EC 3.2.1.21
   cellobiose + H2O => 2 D-glucose  (cytosol)
   Genes: WP_000871498.1

16. beta-glucoside kinase, cellobiose kinase (CELLBK)
   ATP + cellobiose => 6-Phospho-beta-D-glucosyl-(1,4)-D-glucose + ADP + H+  (cytosol)
   Genes: WP_001116601.1 or DR76_RS20030

17. glycogen synthase (ADPGlc) (GLCS1), EC 2.4.1.21
   ADP alpha-D-glucoside(2-) => ADP + Glycogen + H+  (cytosol)
   Genes: DR76_RS05540

18. glycogen phosphorylase (GLCP)
   Glycogen + phosphate => D-Glucose 1-phosphate  (cytosol)
   Genes: (DR76_RS05640 or WP_000081882.1) or (WP_000993444.1 or DR76_RS05545)

19. Alpha-Glucosidase (MALT), EC 3.2.1.20
   H2O + Maltose => 2 D-glucose  (cytosol)
   Genes: WP_000695438.1 or DR76_RS23860

20. maltose-6-phosphate hydrolase (MALT6PH), EC 3.2.1.122
   H2O + Maltose 6-phosphate => D-Glucose 6-phosphate + D-glucose  (cytosol)

21. alpha,alpha-trehalose-phosphate synthase (UDP-forming) (TRE6PS), EC 2.4.1.15
   D-Glucose 6-phosphate + UDPglucose => H+ + alpha,alpha-Trehalose 6-phosphate + UDP  (cytosol)
   Genes: DR76_RS15335

22. trehalose-6-phosphate hydrolase (TRE6PH), EC 3.2.1.93
   H2O + alpha,alpha-Trehalose 6-phosphate => D-Glucose 6-phosphate + D-glucose  (cytosol)
   Genes: DR76_RS11980

23. trehalose-phosphatase (TRE6PP), EC 3.1.3.12
   H2O + alpha,alpha-Trehalose 6-phosphate => phosphate + Trehalose  (cytosol)
   Genes: DR76_RS15330

24. Alpha, Alpha-Trehalase (TREH), EC 3.2.1.28
   H2O + Trehalose => 2 D-glucose  (cytosol)
   Genes: (DR76_RS18840 or WP_000841742.1 or WP_000934214.1) or DR76_RS05035 or (WP_000945903.1 or DR76_RS16795)

25. maltose O-acetyltransferase (MALTATr), EC 2.3.1.79
   Acetyl-CoA + Maltose <=> Acetyl-maltose + CoA  (cytosol)
   Genes: WP_000102539.1 or DR76_RS23580

26. UDPglucose Pyrophosphohydrolase (UDPGP), EC 3.6.1.45, 3.6.1.8, 3.6.1.9
   H2O + UDPglucose => D-Glucose 1-phosphate + 2 H+ + UMP  (cytosol)
   Genes: DR76_RS23470